# Metabolic pathways - Permianibacter aggregans (part 6 of 8)
KEGG pathway pagr01100
Organism: Permianibacter aggregans (Prokaryotes > Bacteria > other Gammaproteobacteria > Permianibacter)
Genes are placed on KEGG's reference pathway by orthology. The organism may not use every step.

[Further reactions]
  D-glycero-beta-D-manno-Heptose 1,7-bisphosphate <=> D-glycero-beta-D-manno-Heptose 1-phosphate. D-glycero-beta-D-manno-Heptose 1,7-bisphosphate + H2O <=> D-glycero-beta-D-manno-Heptose 1-phosphate + Orthophosphate (R05647, EC 3.1.3.82). Catalysed by D-glycero-D-manno-heptose 1,7-bisphosphate phosphatase: gmhB.
  Propanoyl-CoA <=> Propenoyl-CoA. Electron-transferring flavoprotein + Propanoyl-CoA <=> Reduced electron-transferring flavoprotein + Propenoyl-CoA (R04432, EC 1.3.8.1). Catalysed by butyryl-CoA dehydrogenase: E2H98_18815.
  3-Oxopropanoate <=> Acetyl-CoA. 3-Oxopropanoate + CoA + NAD+ <=> Acetyl-CoA + CO2 + NADH + H+ (R00705, EC 1.2.1.18, 1.2.1.27). Catalysed by malonate-semialdehyde dehydrogenase (acetylating) / methylmalonate-semialdehyde dehydrogenase: E2H98_17440.
  3-Oxopropanoate <=> Acetyl-CoA. 3-Oxopropanoate + CoA + NADP+ <=> Acetyl-CoA + CO2 + NADPH + H+ (R00706, EC 1.2.1.18). Catalysed by malonate-semialdehyde dehydrogenase (acetylating) / methylmalonate-semialdehyde dehydrogenase: E2H98_17440.
  Acetoacetate <=> (R)-3-Hydroxybutanoate. (R)-3-Hydroxybutanoate + NAD+ <=> Acetoacetate + NADH + H+ (R01361, EC 1.1.1.30). Catalysed by 3-hydroxybutyrate dehydrogenase: E2H98_18720.
  L-Serine <=> Pyruvate. L-Serine <=> Pyruvate + Ammonia (R00220, EC 4.3.1.17). Catalysed by L-serine dehydratase: E2H98_00540.
  8-Amino-7-(carboxyamino)nonanoate <=> Dethiobiotin. 8-Amino-7-(carboxyamino)nonanoate + ATP <=> Dethiobiotin + ADP + Orthophosphate (R12934, EC 6.3.3.3). Catalysed by dethiobiotin synthetase: bioD.
  CDP-4-dehydro-6-deoxy-D-glucose <=> CDP-4-dehydro-3,6-dideoxy-D-glucose. CDP-4-dehydro-3,6-dideoxy-D-glucose + NAD+ + H2O <=> CDP-4-dehydro-6-deoxy-D-glucose + NADH + H+ (R03391, EC 1.17.1.1). Catalysed by CDP-4-dehydro-6-deoxyglucose reductase, E3: E2H98_07930.
  CDP-4-dehydro-6-deoxy-D-glucose <=> CDP-4-dehydro-3,6-dideoxy-D-glucose. CDP-4-dehydro-3,6-dideoxy-D-glucose + NADP+ + H2O <=> CDP-4-dehydro-6-deoxy-D-glucose + NADPH + H+ (R03392, EC 1.17.1.1). Catalysed by CDP-4-dehydro-6-deoxyglucose reductase, E3: E2H98_07930.
  1D-myo-Inositol 3-phosphate <=> myo-Inositol. 1D-myo-Inositol 3-phosphate + H2O <=> myo-Inositol + Orthophosphate (R01187, EC 3.1.3.25). Catalysed by myo-inositol-1(or 4)-monophosphatase: E2H98_02225.
  gamma-L-Glutamylputrescine <=> gamma-Glutamyl-gamma-aminobutyraldehyde. gamma-L-Glutamylputrescine + H2O + Oxygen <=> gamma-Glutamyl-gamma-aminobutyraldehyde + Ammonia + Hydrogen peroxide (R07415, EC 1.4.3.-). Catalysed by gamma-glutamylputrescine oxidase: E2H98_07300, E2H98_16525, E2H98_17475.
  5-Hydroxy-L-tryptophan <=> Serotonin. 5-Hydroxy-L-tryptophan <=> Serotonin + CO2 (R02701, EC 4.1.1.28). Catalysed by aromatic-L-amino-acid/L-tryptophan decarboxylase: E2H98_07740.
  3,4-Dihydroxy-L-phenylalanine <=> Dopamine. 3,4-Dihydroxy-L-phenylalanine <=> Dopamine + CO2 (R02080, EC 4.1.1.28). Catalysed by aromatic-L-amino-acid/L-tryptophan decarboxylase: E2H98_07740.
  (S)-Malate <=> Pyruvate + CO2. (S)-Malate + NADP+ <=> Pyruvate + CO2 + NADPH + H+ (R00216, EC 1.1.1.40). Catalysed by malate dehydrogenase (oxaloacetate-decarboxylating)(NADP+): E2H98_10210.
  UDP-alpha-D-galactose <=> UDP-glucose. UDP-glucose <=> UDP-alpha-D-galactose (R00291, EC 5.1.3.2). Catalysed by UDP-glucose 4-epimerase: galE (E2H98_01640).
  1-Acyl-sn-glycerol 3-phosphate <=> Phosphatidate. Phosphatidate + CoA <=> 1-Acyl-sn-glycerol 3-phosphate + Acyl-CoA (R02241, EC 2.3.1.51). Catalysed by 1-acyl-sn-glycerol-3-phosphate acyltransferase: E2H98_02310, E2H98_17420.
  (S)-1-Pyrroline-5-carboxylate <=> L-Proline. L-Proline + NAD+ <=> (S)-1-Pyrroline-5-carboxylate + NADH + H+ (R01248, EC 1.5.1.2). Catalysed by pyrroline-5-carboxylate reductase: E2H98_08175.
  3-(Methylthio)propanoyl-CoA <=> 3-(Methylthio)acryloyl-CoA. 3-(Methylthio)propanoyl-CoA + Acceptor <=> 3-(Methylthio)acryloyl-CoA + Reduced acceptor (R11130, EC 1.3.99.41). Catalysed by 3-(methylsulfanyl)propanoyl-CoA dehydrogenase: E2H98_01995.
  Prephenate <=> Phenylpyruvate. Prephenate <=> Phenylpyruvate + H2O + CO2 (R01373, EC 4.2.1.51). Catalysed by chorismate mutase / prephenate dehydratase: aroF.
  Phenylpyruvate <=> L-Phenylalanine. L-Phenylalanine + 2-Oxoglutarate <=> Phenylpyruvate + L-Glutamate (R00694, EC 2.6.1.1, 2.6.1.9). Catalysed by aspartate aminotransferase: E2H98_17390; aspartate aminotransferase: E2H98_00500; histidinol-phosphate aminotransferase: E2H98_16655, E2H98_17215.
  4-Aminobutanoate <=> Succinate semialdehyde. 4-Aminobutanoate + 2-Oxoglutarate <=> Succinate semialdehyde + L-Glutamate (R01648, EC 2.6.1.19). Catalysed by 4-aminobutyrate aminotransferase: gabT (E2H98_06955).
  alpha-D-Glucose 6-phosphate <=> D-Glucose 1-phosphate. D-Glucose 1-phosphate <=> alpha-D-Glucose 6-phosphate (R00959, EC 5.4.2.2). Catalysed by phosphomannomutase / phosphoglucomutase: E2H98_12395.
  L-Ornithine <=> D-Ornithine (R00672, EC 5.1.1.10). Catalysed by amino-acid racemase: E2H98_14220.
  L-Arogenate <=> L-Phenylalanine. L-Arogenate <=> L-Phenylalanine + H2O + CO2 (R00691, EC 4.2.1.51). Catalysed by chorismate mutase / prephenate dehydratase: aroF.
  L-Ornithine <=> Putrescine. L-Ornithine <=> Putrescine + CO2 (R00670, EC 4.1.1.17). Catalysed by ornithine decarboxylase: E2H98_02135, E2H98_18260.
  Nitrate <=> Nitrite. Nitrate + Hydroquinone <=> Nitrite + Quinone + H2O (R09497, EC 1.7.5.1). Catalysed by nitrate reductase / nitrite oxidoreductase, alpha subunit: E2H98_15095; nitrate reductase / nitrite oxidoreductase, beta subunit: narH; nitrate reductase gamma subunit: narI.
  Starch <=> D-Glucose 1-phosphate. Starch + Orthophosphate <=> Amylose + D-Glucose 1-phosphate (R02111, EC 2.4.1.1). Catalysed by pullulanase: pulA (E2H98_10075).
  D-Glucose 1-phosphate <=> D-Glucose 6-phosphate (R08639, EC 5.4.2.2). Catalysed by phosphomannomutase / phosphoglucomutase: E2H98_12395.
  GDP-4-dehydro-6-deoxy-D-mannose <=> GDP-L-fucose. GDP-L-fucose + NADP+ <=> GDP-4-dehydro-6-deoxy-D-mannose + NADPH + H+ (R05692, EC 1.1.1.271). Catalysed by GDP-L-fucose synthase: E2H98_17335.
  UDP-glucuronate <=> UDP-D-galacturonate (R01385, EC 5.1.3.6). Catalysed by UDP-glucuronate 4-epimerase: E2H98_17610.
  UDP-N-acetyl-alpha-D-glucosamine <=> UDP-N-acetyl-D-mannosamine (R00420, EC 5.1.3.14). Catalysed by UDP-N-acetylglucosamine 2-epimerase (non-hydrolysing): E2H98_17250, E2H98_17270.
  Hexadecanoic acid <=> Palmitoyl-CoA. ATP + Hexadecanoic acid + CoA <=> AMP + Palmitoyl-CoA + Diphosphate (R01280, EC 6.2.1.3). Catalysed by long-chain-fatty-acid---CoA ligase: E2H98_01230, E2H98_02970.
  Ubiquinone + NADH + H+ => Ubiquinol + NAD+. Ubiquinone + NADH + H+ + 4 H+ <=> Ubiquinol + NAD+ + 4 H+ (R11945, EC 7.1.1.2). Catalysed by NADH-quinone oxidoreductase subunit A: E2H98_13235; NADH-quinone oxidoreductase subunit B: E2H98_13240; NADH-quinone oxidoreductase subunit C: E2H98_13245; NADH-quinone oxidoreductase subunit D: E2H98_13250; NADH-quinone oxidoreductase subunit E: nuoE (E2H98_13255); NADH-quinone oxidoreductase subunit F: nuoF (E2H98_13260); NADH-quinone oxidoreductase subunit G: E2H98_13265; NADH-quinone oxidoreductase subunit H: nuoH (E2H98_13270); NADH-quinone oxidoreductase subunit I: nuoI (E2H98_13275); NADH-quinone oxidoreductase subunit J: E2H98_13280; NADH-quinone oxidoreductase subunit K: nuoK (E2H98_13285); NADH-quinone oxidoreductase subunit L: nuoL (E2H98_13290); NADH-quinone oxidoreductase subunit M: E2H98_13295; NADH-quinone oxidoreductase subunit N: nuoN (E2H98_13300).
  D-Ribose 5-phosphate <=> 5-Phospho-alpha-D-ribose 1-diphosphate. ATP + D-Ribose 5-phosphate <=> AMP + 5-Phospho-alpha-D-ribose 1-diphosphate (R01049, EC 2.7.6.1). Catalysed by ribose-phosphate pyrophosphokinase: E2H98_00220, E2H98_14110.
  2-Oxoadipate <=> Glutaryl-CoA. 2-Oxoadipate + CoA + NAD+ <=> Glutaryl-CoA + CO2 + NADH + H+ (R01933, EC 1.2.1.-). Catalysed by dihydrolipoyl dehydrogenase: lpdA; 2-oxoglutarate dehydrogenase E2 component (dihydrolipoamide succinyltransferase): odhB.
  Malonyl-[acyl-carrier protein] + Hexadecanoyl-[acp] <=> 3-Oxostearoyl-[acp]. Hexadecanoyl-[acp] + Malonyl-[acyl-carrier protein] <=> 3-Oxostearoyl-[acp] + Acyl-carrier protein + CO2 (R07762, EC 2.3.1.179, 2.3.1.41). Catalysed by 3-oxoacyl-[acyl-carrier-protein] synthase I: E2H98_11785, fabB; 3-oxoacyl-[acyl-carrier-protein] synthase II: E2H98_11800, fabF.
  3-Oxostearoyl-[acp] <=> (3R)-3-Hydroxyoctadecanoyl-[acyl-carrier protein]. 3-Oxostearoyl-[acp] + NADPH + H+ <=> (3R)-3-Hydroxyoctadecanoyl-[acyl-carrier protein] + NADP+ (R07763, EC 1.1.1.100). Catalysed by 3-oxoacyl-[acyl-carrier protein] reductase: E2H98_03505, E2H98_06025, fabG.
  (3R)-3-Hydroxyoctadecanoyl-[acyl-carrier protein] <=> (2E)-Octadecenoyl-[acp]. (3R)-3-Hydroxyoctadecanoyl-[acyl-carrier protein] <=> (2E)-Octadecenoyl-[acp] + H2O (R07764, EC 2.3.1.-, 4.2.1.-). Catalysed by 3-hydroxyacyl-[acyl-carrier-protein] dehydratase: fabZ.
  (2E)-Octadecenoyl-[acp] <=> Octadecanoyl-[acyl-carrier protein]. (2E)-Octadecenoyl-[acp] + NADH + H+ <=> Octadecanoyl-[acyl-carrier protein] + NAD+ (R07765, EC 1.3.1.9). Catalysed by enoyl-[acyl-carrier protein] reductase I: E2H98_04410.
  Retinol <=> Retinal. Retinol + NAD+ <=> Retinal + NADH + H+ (R02124, EC 1.1.1.1). Catalysed by S-(hydroxymethyl)glutathione dehydrogenase / alcohol dehydrogenase: E2H98_09025.
  CoA <=> Acyl-carrier protein. CoA + Apo-[acyl-carrier protein] <=> Adenosine 3',5'-bisphosphate + Acyl-carrier protein (R01625, EC 2.7.8.7). Catalysed by holo-[acyl-carrier protein] synthase: E2H98_17085.
  Acyl-carrier protein <=> Pantetheine 4'-phosphate. Acyl-carrier protein + H2O <=> Pantetheine 4'-phosphate + Apo-[acyl-carrier protein] (R01623, EC 3.1.4.14). Catalysed by acyl carrier protein phosphodiesterase: E2H98_05440.
  Pantetheine 4'-phosphate <=> Dephospho-CoA. Dephospho-CoA + H2O <=> Pantetheine 4'-phosphate + AMP (R03036, EC 3.6.1.9). Catalysed by nucleoside triphosphate diphosphatase: mazG (E2H98_03765).
  Acetoacetyl-CoA <=> Acetoacetate. Succinyl-CoA + Acetoacetate <=> Succinate + Acetoacetyl-CoA (R00410, EC 2.8.3.5). Catalysed by 3-oxoacid CoA-transferase subunit A: E2H98_18790; 3-oxoacid CoA-transferase subunit B: E2H98_18785.
  (S)-3-Hydroxybutanoyl-CoA <=> (R)-3-Hydroxybutanoyl-CoA (R03276, EC 5.1.2.3). Catalysed by 3-hydroxyacyl-CoA dehydrogenase / enoyl-CoA hydratase / 3-hydroxybutyryl-CoA epimerase: fadJ; 3-hydroxyacyl-CoA dehydrogenase / enoyl-CoA hydratase / 3-hydroxybutyryl-CoA epimerase / enoyl-CoA isomerase: fadB.
  (R)-3-Hydroxybutanoyl-CoA <=> Poly-beta-hydroxybutyrate. n (R)-3-Hydroxybutanoyl-CoA <=> Poly-beta-hydroxybutyrate + n CoA (R04254, EC 2.3.1.304). Catalysed by poly[(R)-3-hydroxyalkanoate] polymerase subunit PhaC: phaC (E2H98_12850), E2H98_14490.
  3-Oxopropanoate <=> beta-Alanine. L-Alanine + 3-Oxopropanoate <=> Pyruvate + beta-Alanine (R00907, EC 2.6.1.18). Catalysed by beta-alanine--pyruvate transaminase: E2H98_17445.
  3-Oxopropanoate <=> beta-Alanine. beta-Alanine + 2-Oxoglutarate <=> 3-Oxopropanoate + L-Glutamate (R00908, EC 2.6.1.19). Catalysed by 4-aminobutyrate aminotransferase: gabT.
  Propanoyl-CoA <=> 2-Methylacetoacetyl-CoA. Propanoyl-CoA + Acetyl-CoA <=> CoA + 2-Methylacetoacetyl-CoA (R00927, EC 2.3.1.16). Catalysed by acetyl-CoA acyltransferase: fadA, fadI.
  Propanoyl-CoA <=> Enzyme N6-(S-propyldihydrolipoyl)lysine. Propanoyl-CoA + Enzyme N6-(dihydrolipoyl)lysine <=> CoA + Enzyme N6-(S-propyldihydrolipoyl)lysine (R10998, EC 2.3.1.168). Catalysed by 2-oxoisovalerate dehydrogenase E2 component (dihydrolipoyl transacylase): E2H98_00980.
  L-Glutamate <=> L-Glutamine. L-Glutamine + H2O <=> L-Glutamate + Ammonia (R00256, EC 3.5.1.2, 6.3.5.5). Catalysed by glutaminase: E2H98_09635; carbamoyl-phosphate synthase large subunit: carB; carbamoyl-phosphate synthase small subunit: carA.
  L-Glutamate <=> D-Glutamate (R00260, EC 5.1.1.3). Catalysed by glutamate racemase: E2H98_04960.
  2-Oxoglutarate <=> L-Glutamate. 2 L-Glutamate + NADP+ <=> L-Glutamine + 2-Oxoglutarate + NADPH + H+ (R00114, EC 1.4.1.13). Catalysed by glutamate synthase (NADPH) large chain: gltB; glutamate synthase (NADPH) small chain: E2H98_16330.
  L-Glutamate <=> (S)-1-Pyrroline-5-carboxylate. (S)-1-Pyrroline-5-carboxylate + NAD+ + 2 H2O <=> L-Glutamate + NADH + H+ (R00707, EC 1.2.1.88). Catalysed by RHH-type transcriptional regulator, proline utilization regulon repressor / proline dehydrogenase / delta 1-pyrroline-5-carboxylate dehydrogenase: putA.
  2-Oxoglutarate <=> L-Glutamate. L-Glutamate + NAD+ + H2O <=> 2-Oxoglutarate + Ammonia + NADH + H+ (R00243, EC 1.4.1.2). Catalysed by glutamate dehydrogenase: E2H98_15300.
  Glyoxylate <=> Glycolate. Glycolate + NADP+ <=> Glyoxylate + NADPH + H+ (R00465, EC 1.1.1.79). Catalysed by glyoxylate/hydroxypyruvate reductase: E2H98_17150.
  (4R)-4-Hydroxy-2-oxoglutarate <=> L-erythro-4-Hydroxyglutamate. L-erythro-4-Hydroxyglutamate + 2-Oxoglutarate <=> (4R)-4-Hydroxy-2-oxoglutarate + L-Glutamate (R05052, EC 2.6.1.1). Catalysed by aspartate aminotransferase: E2H98_17390; aspartate aminotransferase: E2H98_00500.
  L-erythro-4-Hydroxyglutamate <=> L-1-Pyrroline-3-hydroxy-5-carboxylate. L-1-Pyrroline-3-hydroxy-5-carboxylate + NAD+ + 2 H2O <=> L-erythro-4-Hydroxyglutamate + NADH + H+ (R04444, EC 1.2.1.88). Catalysed by RHH-type transcriptional regulator, proline utilization regulon repressor / proline dehydrogenase / delta 1-pyrroline-5-carboxylate dehydrogenase: putA.
  L-erythro-4-Hydroxyglutamate <=> L-1-Pyrroline-3-hydroxy-5-carboxylate. L-1-Pyrroline-3-hydroxy-5-carboxylate + NADP+ + 2 H2O <=> L-erythro-4-Hydroxyglutamate + NADPH + H+ (R04445, EC 1.2.1.88). Catalysed by RHH-type transcriptional regulator, proline utilization regulon repressor / proline dehydrogenase / delta 1-pyrroline-5-carboxylate dehydrogenase: putA.
  L-erythro-4-Hydroxyglutamate <=> L-4-Hydroxyglutamate semialdehyde. L-erythro-4-Hydroxyglutamate + NADH + H+ <=> L-4-Hydroxyglutamate semialdehyde + NAD+ + H2O (R05051, EC 1.2.1.88). Catalysed by RHH-type transcriptional regulator, proline utilization regulon repressor / proline dehydrogenase / delta 1-pyrroline-5-carboxylate dehydrogenase: putA.
  (4R)-4-Hydroxy-2-oxoglutarate <=> L-erythro-4-Hydroxyglutamate. D-Aspartate + (4R)-4-Hydroxy-2-oxoglutarate <=> Oxaloacetate + L-erythro-4-Hydroxyglutamate (R05053, EC 2.6.1.21). Catalysed by D-alanine transaminase: E2H98_06325.
  Glycine <=> L-2-Amino-3-oxobutanoic acid. Acetyl-CoA + Glycine <=> CoA + L-2-Amino-3-oxobutanoic acid (R00371, EC 2.3.1.29). Catalysed by glycine C-acetyltransferase: E2H98_06890.
  Glycine <=> L-Threonine. L-Threonine <=> Glycine + Acetaldehyde (R00751, EC 4.1.2.48). Catalysed by threonine aldolase: ltaE (E2H98_01000).
  L-Threonine <=> L-2-Amino-3-oxobutanoic acid. L-Threonine + NAD+ <=> L-2-Amino-3-oxobutanoic acid + NADH + H+ (R01465, EC 1.1.1.103). Catalysed by threonine 3-dehydrogenase: E2H98_06885.
  Ammonia <=> Hydroxylamine. Ammonia + NAD+ + H2O <=> Hydroxylamine + NADH + H+ (R00143, EC 1.7.99.1). Catalysed by nitrite reductase (NO-forming) / hydroxylamine reductase: E2H98_08950.
  alpha-Aminopropiononitrile <=> Alanine. alpha-Aminopropiononitrile + 2 H2O <=> Alanine + Ammonia (R03542, EC 3.5.5.1). Catalysed by nitrilase: E2H98_17890.
  gamma-Amino-gamma-cyanobutanoate <=> Glutamate. gamma-Amino-gamma-cyanobutanoate + 2 H2O <=> Glutamate + Ammonia (R01887, EC 3.5.5.1). Catalysed by nitrilase: E2H98_17890.
  L-Aspartate <=> D-Aspartate (R00491, EC 5.1.1.13). Catalysed by aspartate racemase: E2H98_14265.
  Acetate <=> Acetyl adenylate. ATP + Acetate <=> Diphosphate + Acetyl adenylate (R00316, EC 6.2.1.1). Catalysed by acetyl-CoA synthetase: E2H98_04125, acs.
  Acetyl adenylate <=> Acetyl-CoA. Acetyl adenylate + CoA <=> AMP + Acetyl-CoA (R00236, EC 6.2.1.1). Catalysed by acetyl-CoA synthetase: E2H98_04125, acs.
  Pyruvate <=> (R)-Lactate. (R)-Lactate + NAD+ <=> Pyruvate + NADH + H+ (R00704, EC 1.1.1.28). Catalysed by D-lactate dehydrogenase: E2H98_07045.
  Pyruvate <=> L-Cysteine. L-Cysteine + H2O <=> Hydrogen sulfide + Pyruvate + Ammonia (R00782, EC 4.4.1.1). Catalysed by cystathionine gamma-lyase: E2H98_02025.
  L-Cystine <=> Thiocysteine. L-Cystine + H2O <=> Pyruvate + Ammonia + Thiocysteine (R02408, EC 4.4.1.1). Catalysed by cystathionine gamma-lyase: E2H98_02025.
  L-Cysteate <=> 3-Sulfopyruvate. L-Cysteate + 2-Oxoglutarate <=> 3-Sulfopyruvate + L-Glutamate (R02433, EC 2.6.1.1). Catalysed by aspartate aminotransferase: E2H98_17390; aspartate aminotransferase: E2H98_00500.
  Pyruvate <=> D-Alanine. D-Alanine + 2-Oxoglutarate <=> Pyruvate + D-Glutamate (R01148, EC 2.6.1.21). Catalysed by D-alanine transaminase: E2H98_06325.
  D-Alanine <=> D-Alanyl-D-alanine. ATP + 2 D-Alanine <=> ADP + Orthophosphate + D-Alanyl-D-alanine (R01150, EC 6.3.2.4). Catalysed by D-alanine-D-alanine ligase: E2H98_04870.
  Pyruvate <=> D-Alanine. D-Amino acid + Pyruvate <=> 2-Oxo acid + D-Alanine (R01344, EC 2.6.1.21). Catalysed by D-alanine transaminase: E2H98_06325.
  Pyruvate <=> Mercaptopyruvate. Mercaptopyruvate + Thioredoxin <=> Hydrogen sulfide + Pyruvate + Thioredoxin disulfide (R03105, EC 2.8.1.2). Catalysed by thiosulfate/3-mercaptopyruvate sulfurtransferase: E2H98_02490.
  L-Cysteine <=> D-Cysteine (R00903, EC 5.1.1.10). Catalysed by amino-acid racemase: E2H98_14220.
  3-Sulfinylpyruvate <=> 3-Sulfino-L-alanine. 3-Sulfino-L-alanine + 2-Oxoglutarate <=> 3-Sulfinylpyruvate + L-Glutamate (R02619, EC 2.6.1.1). Catalysed by aspartate aminotransferase: E2H98_17390; aspartate aminotransferase: E2H98_00500.
  L-Cysteine + [Enzyme]-cysteine <=> [Enzyme]-S-sulfanylcysteine. [Enzyme]-cysteine + L-Cysteine <=> [Enzyme]-S-sulfanylcysteine + L-Alanine (R07460, EC 2.8.1.7). Catalysed by cysteine desulfurase: E2H98_02205.
  Mercaptopyruvate <=> L-Cysteine. L-Cysteine + 2-Oxoglutarate <=> Mercaptopyruvate + Glutamate (R00896, EC 2.6.1.1). Catalysed by aspartate aminotransferase: E2H98_17390; aspartate aminotransferase: E2H98_00500.
  Phosphoenolpyruvate <=> Pyruvate. Nucleoside triphosphate + Pyruvate <=> NDP + Phosphoenolpyruvate (R02320, EC 2.7.1.40). Catalysed by pyruvate kinase: pyk.
  Oxaloacetate <=> L-Aspartate. L-Aspartate + H2O + Oxygen <=> Oxaloacetate + Ammonia + Hydrogen peroxide (R00357, EC 1.4.3.16). Catalysed by L-aspartate oxidase: nadB.
  Glyoxylate <=> Glycolate. Glycolate + NAD+ <=> Glyoxylate + NADH + H+ (R00717, EC 1.1.1.29). Catalysed by glycerate dehydrogenase: E2H98_09945.
  2-Oxoglutarate <=> Succinyl-CoA. 2-Oxoglutarate + CoA + NAD+ <=> Succinyl-CoA + CO2 + NADH + H+ (R08549, EC 1.2.1.105). Catalysed by 2-oxoglutarate dehydrogenase E1 component: E2H98_01610; dihydrolipoyl dehydrogenase: lpdA; 2-oxoglutarate dehydrogenase E2 component (dihydrolipoamide succinyltransferase): odhB.
  D-Glutamate <=> D-Glutamine. D-Glutamine + H2O <=> D-Glutamate + Ammonia (R01579, EC 3.5.1.2). Catalysed by glutaminase: E2H98_09635.
  L-Glutamine <=> D-Glutamine (R00579, EC 5.1.1.10). Catalysed by amino-acid racemase: E2H98_14220.
  5'-Methylthioadenosine <=> 5'-S-Methyl-5'-thioinosine. 5'-Methylthioadenosine + H2O <=> 5'-S-Methyl-5'-thioinosine + Ammonia (R09660, EC 3.5.4.31). Catalysed by 5-methylthioadenosine/S-adenosylhomocysteine deaminase: E2H98_17190.
  2-Methylpropanoyl-CoA <=> 2-Methylprop-2-enoyl-CoA. 2-Methylpropanoyl-CoA + Acceptor <=> 2-Methylprop-2-enoyl-CoA + Reduced acceptor (R02661, EC 1.3.8.1). Catalysed by butyryl-CoA dehydrogenase: E2H98_18815.
  2-Methylprop-2-enoyl-CoA <=> (S)-3-Hydroxyisobutyryl-CoA. 2-Methylprop-2-enoyl-CoA + H2O <=> (S)-3-Hydroxyisobutyryl-CoA (R04224, EC 4.2.1.17). Catalysed by 3-hydroxyacyl-CoA dehydrogenase / enoyl-CoA hydratase / 3-hydroxybutyryl-CoA epimerase: fadJ; 3-hydroxyacyl-CoA dehydrogenase / enoyl-CoA hydratase / 3-hydroxybutyryl-CoA epimerase / enoyl-CoA isomerase: fadB.
  (S)-Methylmalonate semialdehyde <=> Propanoyl-CoA. (S)-Methylmalonate semialdehyde + CoA + NAD+ <=> Propanoyl-CoA + CO2 + NADH + H+ (R00935, EC 1.2.1.27). Catalysed by malonate-semialdehyde dehydrogenase (acetylating) / methylmalonate-semialdehyde dehydrogenase: E2H98_17440.
  (S)-Methylmalonate semialdehyde <=> L-3-Aminoisobutanoate. L-Alanine + (S)-Methylmalonate semialdehyde <=> Pyruvate + L-3-Aminoisobutanoate (R04187, EC 2.6.1.18). Catalysed by beta-alanine--pyruvate transaminase: E2H98_17445.
  2-Methylpropanoyl-CoA <=> [Dihydrolipoyllysine-residue (2-methylpropanoyl)transferase] S-(2-methylpropanoyl)dihydrolipoyllysine. 2-Methylpropanoyl-CoA + Enzyme N6-(dihydrolipoyl)lysine <=> CoA + [Dihydrolipoyllysine-residue (2-methylpropanoyl)transferase] S-(2-methylpropanoyl)dihydrolipoyllysine (R02662, EC 2.3.1.168). Catalysed by 2-oxoisovalerate dehydrogenase E2 component (dihydrolipoyl transacylase): E2H98_00980.
  (9Z,12Z,15Z)-Octadecatrienoic acid <=> Phosphatidylcholine. Phosphatidylcholine + H2O <=> 1-Acyl-sn-glycero-3-phosphocholine + (9Z,12Z,15Z)-Octadecatrienoic acid (R07859, EC 3.1.1.4). Catalysed by phospholipase A1/A2: E2H98_13410.
  (9Z,12Z,15Z)-Octadecatrienoic acid <=> Phosphatidylcholine. Phosphatidylcholine + H2O <=> 2-Acyl-sn-glycero-3-phosphocholine + (9Z,12Z,15Z)-Octadecatrienoic acid (R07860, EC 3.1.1.32). Catalysed by phospholipase A1/A2: E2H98_13410.
  Phenylpyruvate <=> 2-Hydroxyphenylacetate. Phenylpyruvate + Oxygen <=> 2-Hydroxyphenylacetate + CO2 (R01372, EC 1.13.11.27). Catalysed by 4-hydroxyphenylpyruvate dioxygenase: hppD.
  D-Phenylalanine <=> Phenylpyruvate. D-Phenylalanine + 2-Oxoglutarate <=> Phenylpyruvate + D-Glutamate (R01582, EC 2.6.1.21). Catalysed by D-alanine transaminase: E2H98_06325.
  2-Phenylacetamide <=> Phenylacetic acid. 2-Phenylacetamide + H2O <=> Phenylacetic acid + Ammonia (R02540, EC 3.5.1.4). Catalysed by amidase: E2H98_18270.
  L-Phenylalanine <=> 2-Phenylacetamide. L-Phenylalanine + Oxygen <=> 2-Phenylacetamide + CO2 (R00698, EC 1.11.1.21). Catalysed by catalase-peroxidase: katG (E2H98_12120), katG (E2H98_15545).
  L-Phenylalanine <=> Phenethylamine. L-Phenylalanine <=> Phenethylamine + CO2 (R00699, EC 4.1.1.28). Catalysed by aromatic-L-amino-acid/L-tryptophan decarboxylase: E2H98_07740.
  L-Phenylalanine <=> L-Tyrosine. Tetrahydrobiopterin + L-Phenylalanine + Oxygen <=> Dihydrobiopterin + L-Tyrosine + H2O (R01795, EC 1.14.16.1). Catalysed by phenylalanine-4-hydroxylase: E2H98_04275.
  Mandelonitrile <=> Prunasin. Prunasin + H2O <=> Mandelonitrile + D-Glucose (R02558, EC 3.2.1.21). Catalysed by beta-glucosidase: E2H98_18440; beta-glucosidase: E2H98_18450.
  Prunasin <=> Amygdalin. Prunasin + D-Glucose <=> Amygdalin + H2O (R02985, EC 3.2.1.21). Catalysed by beta-glucosidase: E2H98_18440; beta-glucosidase: E2H98_18450.
  Quercetin <=> Isoquercitrin. Isoquercitrin + H2O <=> Quercetin + beta-D-Glucose (R13065, EC 3.2.1.21). Catalysed by beta-glucosidase: E2H98_18440; beta-glucosidase: E2H98_18450.
  4-Coumaryl alcohol <=> p-Hydroxyphenyl lignin (R04007, EC 1.11.1.21). Catalysed by catalase-peroxidase: katG.
  Coniferyl alcohol <=> Guaiacyl lignin (R02596, EC 1.11.1.21). Catalysed by catalase-peroxidase: katG.
  Sinapyl alcohol <=> Syringyl lignin (R03919, EC 1.11.1.21). Catalysed by catalase-peroxidase: katG.
  Itaconate <=> Itaconyl-CoA. ATP + Itaconate + CoA <=> ADP + Orthophosphate + Itaconyl-CoA (R02404, EC 6.2.1.5). Catalysed by succinyl-CoA synthetase alpha subunit: sucD; succinyl-CoA synthetase beta subunit: sucC.
  2-Aminomuconate <=> gamma-Oxalocrotonate. 2-Aminomuconate + H2O <=> gamma-Oxalocrotonate + Ammonia (R03887, EC 3.5.99.5). Catalysed by 2-aminomuconate deaminase: E2H98_06040.
  D-Fructose 6-phosphate <=> D-Fructose 1,6-bisphosphate. Diphosphate + D-Fructose 6-phosphate <=> Orthophosphate + D-Fructose 1,6-bisphosphate (R00764, EC 2.7.1.90). Catalysed by ATP-dependent phosphofructokinase / diphosphate-dependent phosphofructokinase: E2H98_14595.
  GTP <=> GMP. GTP + H2O <=> GMP + Diphosphate (R00426, EC 3.6.1.9). Catalysed by nucleoside triphosphate diphosphatase: mazG.
  GTP <=> Guanosine 3'-diphosphate 5'-triphosphate. ATP + GTP <=> AMP + Guanosine 3'-diphosphate 5'-triphosphate (R00429, EC 2.7.6.5). Catalysed by GTP pyrophosphokinase: relA (E2H98_03770); GTP diphosphokinase / guanosine-3',5'-bis(diphosphate) 3'-diphosphatase: spoT (E2H98_06820).
  Guanosine 3'-diphosphate 5'-triphosphate <=> Guanosine 3',5'-bis(diphosphate). Guanosine 3'-diphosphate 5'-triphosphate + H2O <=> Guanosine 3',5'-bis(diphosphate) + Orthophosphate (R03409, EC 3.6.1.11, 3.6.1.40). Catalysed by exopolyphosphatase / guanosine-5'-triphosphate,3'-diphosphate pyrophosphatase: E2H98_07955.
  Guanosine 3',5'-bis(diphosphate) <=> GDP. Guanosine 3',5'-bis(diphosphate) + H2O <=> GDP + Diphosphate (R00336, EC 3.1.7.2). Catalysed by GTP diphosphokinase / guanosine-3',5'-bis(diphosphate) 3'-diphosphatase: spoT.
  GDP <=> GTP. GTP + Pyruvate <=> GDP + Phosphoenolpyruvate (R00430, EC 2.7.1.40). Catalysed by pyruvate kinase: pyk.
  GTP <=> 3',5'-Cyclic GMP. GTP <=> 3',5'-Cyclic GMP + Diphosphate (R00434, EC 4.6.1.1). Catalysed by adenylate cyclase: E2H98_01300, E2H98_08910, E2H98_13355; adenylate cyclase, class 1: E2H98_11980.
  Guanine <=> GMP. GMP + Diphosphate <=> Guanine + 5-Phospho-alpha-D-ribose 1-diphosphate (R01229, EC 2.4.2.8). Catalysed by hypoxanthine phosphoribosyltransferase: E2H98_13715.
  Xanthine <=> Xanthosine 5'-phosphate. Xanthosine 5'-phosphate + Diphosphate <=> Xanthine + 5-Phospho-alpha-D-ribose 1-diphosphate (R02142, EC 2.4.2.8). Catalysed by hypoxanthine phosphoribosyltransferase: E2H98_13715.
  Xanthosine 5'-phosphate <=> Xanthosine. Xanthosine 5'-phosphate + H2O <=> Xanthosine + Orthophosphate (R02719, EC 3.1.3.5). Catalysed by 5'-nucleotidase: E2H98_09560; 5'/3'-nucleotidase: surE.
  dGTP <=> dGMP. dGTP + H2O <=> dGMP + Diphosphate (R01855, EC 3.6.1.-). Catalysed by XTP/dITP diphosphohydrolase: E2H98_08065.
  dGTP <=> Deoxyguanosine. dGTP + H2O <=> Deoxyguanosine + Triphosphate (R01856, EC 3.1.5.1). Catalysed by dGTPase: E2H98_12115.
  Deoxyguanosine <=> dGMP. dGMP + H2O <=> Deoxyguanosine + Orthophosphate (R01968, EC 3.1.3.5, 3.1.3.89). Catalysed by 5'-nucleotidase: E2H98_09560; 5'/3'-nucleotidase: surE; 5'-deoxynucleotidase: E2H98_07005.
  GTP <=> dGTP. GTP + Formate <=> dGTP + CO2 + H2O (R11633, EC 1.1.98.6). Catalysed by ribonucleoside-triphosphate reductase (formate): E2H98_15210.
  Dihydrofolate <=> Folate. Dihydrofolate + NAD+ <=> Folate + NADH + H+ (R02235, EC 1.5.1.3). Catalysed by dihydrofolate reductase: folA.
  Folate <=> Tetrahydrofolate. Tetrahydrofolate + 2 NAD+ <=> Folate + 2 NADH + 2 H+ (R00937, EC 1.5.1.3). Catalysed by dihydrofolate reductase: folA.
  Folinic acid <=> 5,10-Methenyltetrahydrofolate. ATP + Folinic acid + H+ <=> ADP + Orthophosphate + 5,10-Methenyltetrahydrofolate (R02301, EC 6.3.3.2). Catalysed by 5-formyltetrahydrofolate cyclo-ligase: E2H98_11685.
  Tetrahydrofolate <=> 10-Formyltetrahydrofolate. L-Methionyl-tRNA + 10-Formyltetrahydrofolate <=> Tetrahydrofolate + N-Formylmethionyl-tRNA (R03940, EC 2.1.2.9). Catalysed by methionyl-tRNA formyltransferase: E2H98_09680, E2H98_12125.
  Tetrahydrofolate <=> 5,10-Methenyltetrahydrofolate. 5'-Phosphoribosylglycinamide + 5,10-Methenyltetrahydrofolate + H2O <=> 5'-Phosphoribosyl-N-formylglycinamide + Tetrahydrofolate (R04326, EC 2.1.2.2). Catalysed by phosphoribosylglycinamide formyltransferase 1: purN.
  Folate <=> Tetrahydrofolate. Tetrahydrofolate + 2 NADP+ <=> Folate + 2 NADPH + 2 H+ (R00940, EC 1.5.1.3). Catalysed by dihydrofolate reductase: folA.
  Dihydrofolate <=> Folate. Dihydrofolate + NADP+ <=> Folate + NADPH + H+ (R02236, EC 1.5.1.3). Catalysed by dihydrofolate reductase: folA.
  Thiosulfate <=> Sulfite. Thiosulfate + Cyanide ion <=> Sulfite + Thiocyanate (R01931, EC 2.8.1.1). Catalysed by thiosulfate/3-mercaptopyruvate sulfurtransferase: E2H98_02490; thiosulfate sulfurtransferase: glpE (E2H98_11395).
  P1,P4-Bis(5'-adenosyl)tetraphosphate <=> ADP. P1,P4-Bis(5'-adenosyl)tetraphosphate + H2O <=> 2 ADP (R00125, EC 3.6.1.41). Catalysed by bis(5'-nucleosyl)-tetraphosphatase (symmetrical): E2H98_12680.
